One subsystem of Generated by homology with MetaCyc database (JunGeng/Microbiota-D3), a genome-scale metabolic model of Akkermansia muciniphila: 3 reactions and 4 genes.

reaction | equation | compartment | EC | gene rule | PMID
2,3-bisphosphoglycerate-independent phosphoglycerate mutase;2,3-bisphosphoglycerate-dependent phosphoglycerate mutase;cofactor-independent phosphoglycerate mutase | 2-phospho-D-glycerate ⇌ 3-phospho-D-glycerate | system | 5.4.2.12 | WP_012419366.1 | -
enolase;phosphoglycerate enolase;phosphopyruvate hydratase | 2-phospho-D-glycerate ⇌ phosphoenolpyruvate + H2O | system | 4.2.1.11 | WP_042448795.1 or WP_042448954.1 | -
pyruvate kinase | ADP + phosphoenolpyruvate + H+ → ATP + pyruvate | system | 2.7.1.40 | pyk [WP_012419484.1] | -

Genes: WP_012419366.1, WP_042448795.1, WP_042448954.1, pyk

Subsystem: photosynthetic 3-hydroxybutanoate biosynthesis (engineered)